One subsystem of Lactobacillus salivarius strain KLW010 (Tjmoutinho/Lactobacillus), a genome-scale metabolic model of Ligilactobacillus salivarius: 44 reactions and 35 genes.
The model file names no subsystems; reactions are grouped by the subsystem or pathway that their identifiers have in BiGG, VMH, KEGG or MetaCyc, so a group may be only a fragment of its pathway.

- H2O + ATP -> ADP + Phosphate + H+ in the cytosol. ATP phosphohydrolase (protein-secreting) (EC 3.6.1.15, 3.6.1.3, 3.6.1.5), encoded by 1624__SBML_DOTdSBML_DOT__peg_._1315 or 1624__SBML_DOTdSBML_DOT__peg_._1532.
- H2O + Guanosine 3',5'-bis(diphosphate) -> PPi + GDP in the cytosol. guanosine-3',5'-bis(diphosphate) 3'-diphosphohydrolase (EC 3.1.7.2), encoded by 1624__SBML_DOTdSBML_DOT__peg_._1667.
- ATP + AMP + H+ <-> 2 ADP in the cytosol. ATP:AMP phosphotransferase (EC 2.7.4.3), encoded by 1624__SBML_DOTdSBML_DOT__peg_._850.
- GTP + trdrd -> H2O + dGTP + trdox in the cytosol. 2'-Deoxyguanosine 5'-triphosphate:oxydized-thioredoxin 2'-oxidoreductase (EC 1.17.4.2), encoded by 1624__SBML_DOTdSBML_DOT__peg_._515.
- ATP + dGDP <-> ADP + dGTP in the cytosol. ATP:dGDP phosphotransferase (EC 2.7.4.6), encoded by 1624__SBML_DOTdSBML_DOT__peg_._144.
- ATP + Deoxyguanosine <-> ADP + H+ + dGMP in the cytosol. ATP:deoxyguanosine 5'-phosphotransferase (EC 2.7.1.113), encoded by ((1624__SBML_DOTdSBML_DOT__peg_._1442 or 1624__SBML_DOTdSBML_DOT__peg_._2010 or 1624__SBML_DOTdSBML_DOT__peg_._2427) and (1624__SBML_DOTdSBML_DOT__peg_._1442 or 1624__SBML_DOTdSBML_DOT__peg_._2010 or 1624__SBML_DOTdSBML_DOT__peg_._2427)) or (1624__SBML_DOTdSBML_DOT__peg_._1442 or 1624__SBML_DOTdSBML_DOT__peg_._2010 or 1624__SBML_DOTdSBML_DOT__peg_._2427).
- ATP + H+ + dGMP <-> ADP + dGDP in the cytosol. ATP:(d)GMP phosphotransferase (EC 2.7.4.12, 2.7.4.8), encoded by 1624__SBML_DOTdSBML_DOT__peg_._655 or 1624__SBML_DOTdSBML_DOT__peg_._655.
- H2O + Adenosine <-> D-Ribose + Adenine in the cytosol. Adenosine ribohydrolase (EC 3.2.2.1, 3.2.2.7, 3.2.2.8), encoded by 1624__SBML_DOTdSBML_DOT__peg_._1663.
- H2O + Xanthosine <-> D-Ribose + XAN in the cytosol. Xanthosine ribohydrolase (EC 3.2.2.1, 3.2.2.8), encoded by 1624__SBML_DOTdSBML_DOT__peg_._1663.
- H2O + Inosine <-> D-Ribose + HYXN in the cytosol. Inosine ribohydrolase (EC 3.2.2.1, 3.2.2.2, 3.2.2.8), encoded by 1624__SBML_DOTdSBML_DOT__peg_._1663.
- H2O + Guanosine <-> D-Ribose + Guanine in the cytosol. Guanosine ribohydrolase (EC 3.2.2.1, 3.2.2.8), encoded by 1624__SBML_DOTdSBML_DOT__peg_._1663.
- PRPP + Guanine -> PPi + H+ + GMP in the cytosol. GMP:diphosphate 5-phospho-alpha-D-ribosyltransferase (EC 2.4.2.22, 2.4.2.7, 2.4.2.8), encoded by 1624__SBML_DOTdSBML_DOT__peg_._1550.
- NADPH + 2 H+ + GMP -> NADP + NH3 + IMP in the cytosol. inosine-5'-phosphate:NADP+ oxidoreductase (aminating) (EC 1.6.6.8, 1.7.1.7), encoded by 1624__SBML_DOTdSBML_DOT__peg_._993.
- GTP + L-Aspartate + IMP -> Phosphate + GDP + 2 H+ + Adenylosuccinate in the cytosol. IMP:L-aspartate ligase (GDP-forming) (EC 6.3.4.4), encoded by 1624__SBML_DOTdSBML_DOT__peg_._1833.
- Adenylosuccinate <-> AMP + Fumarate in the cytosol. N6-(1,2-dicarboxyethyl)AMP AMP-lyase (fumarate-forming) (EC 4.3.2.2), encoded by 1624__SBML_DOTdSBML_DOT__peg_._2007 or 1624__SBML_DOTdSBML_DOT__peg_._2007.
- SAICAR <-> H+ + Fumarate + AICAR in the cytosol. 1-(5'-Phosphoribosyl)-5-amino-4-(N-succinocarboxamide)-imidazole AMP-lyase (EC 4.3.2.2), encoded by 1624__SBML_DOTdSBML_DOT__peg_._2007 or 1624__SBML_DOTdSBML_DOT__peg_._2007.
- 10-Formyltetrahydrofolate + AICAR <-> Tetrahydrofolate + FAICAR in the cytosol. 10-Formyltetrahydrofolate:5'-phosphoribosyl-5-amino-4-imidazolecarboxamide formyltransferase (EC 2.1.2.3), encoded by 1624__SBML_DOTdSBML_DOT__peg_._716 and 1624__SBML_DOTdSBML_DOT__peg_._716.
- 10-Formyltetrahydrofolate + GAR <-> H+ + Tetrahydrofolate + N-Formyl-GAR in the cytosol. 10-Formyltetrahydrofolate:5'-phosphoribosylglycinamide formyltransferase (EC 2.1.2.2), encoded by 1624__SBML_DOTdSBML_DOT__peg_._715 or 1624__SBML_DOTdSBML_DOT__peg_._715.
- H2O + ATP + L-Glutamine + N-Formyl-GAR -> ADP + Phosphate + L-Glutamate + H+ + 5'-Phosphoribosylformylglycinamidine in the cytosol. 5'-Phosphoribosylformylglycinamide:L-glutamine amido-ligase (ADP-forming) (EC 6.3.5.3), encoded by 1624__SBML_DOTdSBML_DOT__peg_._710 and 1624__SBML_DOTdSBML_DOT__peg_._711 and 1624__SBML_DOTdSBML_DOT__peg_._712.
- ATP + 5'-Phosphoribosylformylglycinamidine <-> ADP + Phosphate + H+ + AIR in the cytosol. 2-(Formamido)-N1-(5-phosphoribosyl)acetamidine cyclo-ligase (ADP-forming) (EC 6.3.3.1), encoded by 1624__SBML_DOTdSBML_DOT__peg_._714 or 1624__SBML_DOTdSBML_DOT__peg_._714.
- H2O + IMP <-> FAICAR in the cytosol. IMP 1,2-hydrolase (decyclizing) (EC 2.1.2.3, 3.5.4.10), encoded by 1624__SBML_DOTdSBML_DOT__peg_._716 and 1624__SBML_DOTdSBML_DOT__peg_._716.
- H2O + NAD + IMP <-> NADH + H+ + XMP in the cytosol. IMP:NAD+ oxidoreductase (EC 1.1.1.205), encoded by 1624__SBML_DOTdSBML_DOT__peg_._812.
- ATP + NH3 + XMP -> PPi + AMP + 3 H+ + GMP in the cytosol. Xanthosine-5'-phosphate:ammonia ligase (AMP-forming) (EC 6.3.4.1, 6.3.5.2), no gene assigned.
- ATP + H+ + GMP <-> ADP + GDP in the cytosol. ATP:GMP phosphotransferase (EC 2.7.4.8), encoded by 1624__SBML_DOTdSBML_DOT__peg_._655 or 1624__SBML_DOTdSBML_DOT__peg_._655.
- PRPP + HYXN -> PPi + H+ + IMP in the cytosol. IMP:diphosphate phospho-D-ribosyltransferase (EC 2.4.2.8), encoded by 1624__SBML_DOTdSBML_DOT__peg_._1550.
- PRPP + XAN -> PPi + H+ + XMP in the cytosol. XMP:pyrophosphate phosphoribosyltransferase (EC 2.4.2.22, 2.4.2.8), encoded by 1624__SBML_DOTdSBML_DOT__peg_._1550 or 1624__SBML_DOTdSBML_DOT__peg_._428.
- H2O + H+ + Adenine -> NH3 + HYXN in the cytosol. Adenine aminohydrolase (EC 3.5.4.2), encoded by 1624__SBML_DOTdSBML_DOT__peg_._1877.
- PRPP + Adenine -> PPi + AMP + H+ in the cytosol. AMP:diphosphate phospho-D-ribosyltransferase (EC 2.4.2.7, 2.4.2.8), encoded by 1624__SBML_DOTdSBML_DOT__peg_._1171.
- H2O + L-Glutamine + PRPP -> PPi + L-Glutamate + H+ + 5-Phosphoribosylamine in the cytosol. 5-phosphoribosylamine:diphosphate phospho-alpha-D-ribosyltransferase (glutamate-amidating) (EC 2.4.2.14), encoded by 1624__SBML_DOTdSBML_DOT__peg_._713.
- ATP + Glycine + 5-Phosphoribosylamine -> ADP + Phosphate + H+ + GAR in the cytosol. 5-Phospho-D-ribosylamine:glycine ligase (ADP-forming) (EC 6.3.4.13), encoded by 1624__SBML_DOTdSBML_DOT__peg_._717.
- ATP + GDP <-> ADP + GTP in the cytosol. ATP:GDP phosphotransferase (EC 2.7.4.6), encoded by 1624__SBML_DOTdSBML_DOT__peg_._144.
- ATP + L-Aspartate + 5'-Phosphoribosyl-4-carboxy-5-aminoimidazole -> ADP + Phosphate + H+ + SAICAR in the cytosol. 1-(5-Phosphoribosyl)-5-amino-4-carboxyimidazole:L-aspartate ligase (ADP-forming) (EC 6.3.2.6), encoded by 1624__SBML_DOTdSBML_DOT__peg_._709 or 1624__SBML_DOTdSBML_DOT__peg_._714.
- ATP + IDP <-> ADP + ITP in the cytosol. ATP:IDP phosphotransferase (EC 2.7.4.6), encoded by 1624__SBML_DOTdSBML_DOT__peg_._144.
- H2O + ADPribose -> AMP + 2 H+ + ribose-5-phosphate in the cytosol. ADPribose ribophosphohydrolase (EC 3.6.1.-, 3.6.1.13, 3.6.1.21), encoded by 1624__SBML_DOTdSBML_DOT__peg_._1703.
- ATP + Deoxyadenosine <-> ADP + H+ + dAMP in the cytosol. ATP:deoxyadenosine 5'-phosphotransferase (EC 2.7.1.76), encoded by (1624__SBML_DOTdSBML_DOT__peg_._1442 or 1624__SBML_DOTdSBML_DOT__peg_._2010 or 1624__SBML_DOTdSBML_DOT__peg_._2427) and (1624__SBML_DOTdSBML_DOT__peg_._1442 or 1624__SBML_DOTdSBML_DOT__peg_._2010 or 1624__SBML_DOTdSBML_DOT__peg_._2427).
- ATP + H+ + dAMP <-> ADP + dADP in the cytosol. ATP:dAMP phosphotransferase (EC 2.7.4.11, 2.7.4.3), encoded by 1624__SBML_DOTdSBML_DOT__peg_._850.
- ATP + dADP <-> ADP + dATP in the cytosol. ATP:dADP phosphotransferase (EC 2.7.4.6), encoded by 1624__SBML_DOTdSBML_DOT__peg_._144.
- ADP + trdrd -> H2O + dADP + trdox in the cytosol. 2'-Deoxyadenosine 5'-diphosphate:oxidized-thioredoxin 2'-oxidoreductase (EC 1.17.4.1), encoded by 1624__SBML_DOTdSBML_DOT__peg_._2316 and 1624__SBML_DOTdSBML_DOT__peg_._2317 and 1624__SBML_DOTdSBML_DOT__peg_._2318.
- ATP + GTP <-> AMP + 2 H+ + Guanosine 5'-triphosphate,3'-diphosphate in the cytosol. ATP:GTP 3'-diphosphotransferase (EC 2.7.6.5), encoded by 1624__SBML_DOTdSBML_DOT__peg_._1667 or 1624__SBML_DOTdSBML_DOT__peg_._424.
- ATP + Adenosine <-> ADP + AMP + H+ in the cytosol. ATP:adenosine 5'-phosphotransferase (EC 2.7.1.20, 2.7.1.74), encoded by 1624__SBML_DOTdSBML_DOT__peg_._1477.
- GDP + trdrd -> H2O + dGDP + trdox in the cytosol. 2'-Deoxyguanosine 5'-diphosphate:oxidized-thioredoxin 2'-oxidoreductase (EC 1.17.4.1), encoded by 1624__SBML_DOTdSBML_DOT__peg_._2316 and 1624__SBML_DOTdSBML_DOT__peg_._2317 and 1624__SBML_DOTdSBML_DOT__peg_._2318.
- H2O + 5-Hydroxyisourate -> H+ + 5-Hydroxy-2-oxo-4-ureido-2,5-dihydro-1H-imidazole-5-carboxylate in the cytosol. 5-Hydroxyisourate amidohydrolase (EC 3.5.2.17), encoded by 1624__SBML_DOTdSBML_DOT__peg_._1257.
- 5-Hydroxy-2-oxo-4-ureido-2,5-dihydro-1H-imidazole-5-carboxylate -> CO2 + (R)-Allantoin in the cytosol. rxn04457, no gene assigned.
- ATP + trdrd -> H2O + dATP + trdox in the cytosol. 2'-Deoxyadenosine 5'-triphosphate:oxydized-thioredoxin 2'-oxidoreductase (EC 1.17.4.2), encoded by 1624__SBML_DOTdSBML_DOT__peg_._515.

Subsystem: Purine metabolism